# Ascorbate and aldarate metabolism - Clostridium botulinum A2
KEGG pathway cby00053
Organism: Clostridium botulinum A2 (Prokaryotes > Bacteria > Clostridia > Clostridium)
Projected from a reference pathway through KEGG orthologs, so not all of it need apply to this organism.
Class: Metabolism > Carbohydrate metabolism

[Reactions]
  Ascorbate => L-Ascorbate 6-phosphate. Protein N(pi)-phospho-L-histidine + Ascorbate <=> Protein histidine + L-Ascorbate 6-phosphate (R07671, EC 2.7.1.194). Catalysed by ascorbate PTS system EIIA or EIIAB component: CLM_2364; ascorbate PTS system EIIB component: CLM_2363; ascorbate PTS system EIIC component: CLM_2362.
  D-Glucuronolactone <=> D-Glucarate. D-Glucuronolactone + NAD+ + 2 H2O <=> D-Glucarate + NADH + H+ (R02957, EC 1.2.1.3). Catalysed by aldehyde dehydrogenase (NAD+): CLM_1257.
  2,5-Dioxopentanoate <=> 2-Oxoglutarate. 2,5-Dioxopentanoate + NADP+ + H2O <=> 2-Oxoglutarate + NADPH + H+ (R00264, EC 1.2.1.3). Catalysed by aldehyde dehydrogenase (NAD+): CLM_1257.

[Compounds on the reference map, across all species]
Pyruvate; 2-Oxoglutarate; UDP-glucose; Ascorbate; GDP-mannose; myo-Inositol; UDP-glucuronate; D-Glucuronate; D-Arabinose; D-Xylulose 5-phosphate; L-Arabinose; D-Galacturonate; 2,5-Dioxopentanoate; L-Arabinonate; D-Tagaturonate; UDP-D-galacturonate; 3-Dehydro-L-gulonate; D-Arabinono-1,4-lactone; 5-Dehydro-4-deoxy-D-glucarate; 2-Dehydro-3-deoxy-L-arabinonate; L-Gulonate; D-Glucarate; D-Arabinonate; D-Galactarate; L-Gulono-1,4-lactone; Monodehydroascorbate; L-Ribulose 5-phosphate; L-Arabinono-1,4-lactone; L-Galactono-1,4-lactone; 2-Hydroxy-3-oxopropanoate; Threonate; L-Galactose; GDP-L-galactose; D-Glucuronolactone; beta-D-Glucuronoside; 3-Dehydro-L-threonate; L-xylo-Hexulonolactone; L-Xylulose 5-phosphate; 2-Dehydro-3-deoxy-D-xylonate; 2-Dehydro-3-deoxy-D-glucarate; 1-Phospho-alpha-D-galacturonate; (4R,5S)-4,5,6-Trihydroxy-2,3-dioxohexanoate; D-Glucuronate 1-phosphate; L-Xylonate; L-Lyxonate; Dehydroascorbate; Dehydro-D-arabinono-1,4-lactone; 3-Dehydro-L-gulonate 6-phosphate; L-Gulose; L-Gulose 1-phosphate; GDP-L-gulose; beta-L-Galactose 1-phosphate; L-Galactonate; L-Ascorbate 6-phosphate; D-Galactaro-1,5-lactone; D-Galactaro-1,4-lactone; L-Galactono-1,5-lactone

[Related pathways]
  Citrate cycle (TCA cycle); Pentose and glucuronate interconversions; Fructose and mannose metabolism; Amino sugar and nucleotide sugar metabolism; Glyoxylate and dicarboxylate metabolism
